# Cardiolipin Biosynthesis CL(18:1(8Z)/18:1(8Z)/18:1(8Z)/18:2(9Z,12Z)) (SMP0651693)

Organism: Rattus norvegicus
Category: Metabolite Pathway / Metabolic
Propagated by homology from SMP0213812

## Description
Cardiolipin (CL) is an important component of the inner mitochondrial membrane where it constitutes about 20% of the total lipid composition. It is essential for the optimal function of numerous enzymes that are involved in mitochondrial energy metabolism (Wikipedia). Cardiolipin biosynthesis occurs mainly in the mitochondria, but there also exists an alternative synthesis route for CDP-diacylglycerol that takes place in the endoplasmic reticulum. This second route may supplement this pathway. All membrane-localized enzymes are coloured dark green in the image. First, dihydroxyacetone phosphate (or glycerone phosphate) from glycolysis is used by the cytosolic enzyme glycerol-3-phosphate dehydrogenase [NAD(+)] to synthesize sn-glycerol 3-phosphate. Second, the mitochondrial outer membrane enzyme glycerol-3-phosphate acyltransferase esterifies an acyl-group to the sn-1 position of sn-glycerol 3-phosphate to form 1-acyl-sn-glycerol 3-phosphate (lysophosphatidic acid or LPA). Third, the enzyme 1-acyl-sn-glycerol-3-phosphate acyltransferase converts LPA into phosphatidic acid (PA or 1,2-diacyl-sn-glycerol 3-phosphate) by esterifying an acyl-group to the sn-2 position of the glycerol backbone. PA is then transferred to the inner mitochondrial membrane to continue cardiolipin synthesis. Fourth, magnesium-dependent phosphatidate cytidylyltransferase catalyzes the conversion of PA into CDP-diacylglycerol. Fifth, CDP-diacylglycerol--glycerol-3-phosphate 3-phosphatidyltransferase synthesizes phosphatidylglycerophosphate (PGP). Sixth, phosphatidylglycerophosphatase and protein-tyrosine phosphatase dephosphorylates PGP to form phosphatidylglycerol (PG). Last, cardiolipin synthase catalyzes the synthesis of cardiolipin by transferring a phosphatidyl group from a second CDP-diacylglycerol to PG. It requires a divalent metal cation cofactor.

## References
PMID 15057822, PMID 22673903